A KEGG organism pathway
Organism: Mucilaginibacter sp. PAMC 26640 (Prokaryotes > Bacteria > Bacteroidota > Mucilaginibacter)
The steps and any description are KEGG's general ones. This genome's genes are matched to them by orthology.

Genes
- A0256_13745: D-alanine--D-alanine ligase [K01921; EC 6.3.2.4]
- A0256_17260: bifunctional UDP-N-acetylmuramoyl-tripeptide:D-alanyl-D-alanine ligase/alanine racemase [K01798; EC 5.1.1.1, 6.3.2.10]
- A0256_06260: UDP-N-acetylmuramoyl-tripeptide--D-alanyl-D-alanine ligase [K01929; EC 6.3.2.10]
- A0256_10695: phospho-N-acetylmuramoyl-pentapeptide-transferase [K01000; EC 2.7.8.13]
- A0256_10715: UDP-N-acetylglucosamine--N-acetylmuramyl-(pentapeptide) pyrophosphoryl-undecaprenol N-acetylglucosamine transferase [K02563; EC 2.4.1.227]

The pathway described above: Vancomycin resistance - Mucilaginibacter sp. PAMC 26640
KEGG pathway mup01502
Class: Human Diseases > Drug resistance: antimicrobial
